Bacterial chemotaxis - Burkholderia mallei ATCC 23344
KEGG pathway bma02030
Organism: Burkholderia mallei ATCC 23344 (Prokaryotes > Bacteria > Betaproteobacteria > Burkholderia)
Derived from the reference map by orthology, which does not show that the pathway is active here.
Class: Cellular Processes > Cell motility

Chemotaxis is the process by which cells sense chemical gradients in their environment and then move towards more favorable conditions. In chemotaxis, events at the receptors control autophosphorylation of the CheA histidine kinase, and the phosphohistidine is the substrate for the response regulator CheY, which catalyzes the transfer of the phosphoryl group to a conserved aspartate. The resulting CheY-P can interact with the switch mechanism in the motor. This interaction causes a change in behavior, such as in direction or speed of rotation of flagella.

Interactions and regulation (reference wiring, genes placed by orthology)
  cheA activates cheY/BMA2860 [cheY] and cheB by phosphorylation.
  cheB activates and inhibits BMA0617 [mcp] group (BMA0617 [mcp], BMA0931 [mcp], BMA1130 [mcp], BMA2894 [mcp], BMA3184 [mcp], BMAA0135 [mcp], BMAA0152 [mcp], BMAA1872 [mcp], BMA2857 [tsr], BMA3389 [tsr], BMAA1298 [tsr], BMAA1860 [tsr]) and BMA0264 [aer]/BMAA1487 [aer] by demethylation.
  BMA0264 [aer]/BMAA1487 [aer] activates the complex of cheW-1/cheW-2 + cheA.
  BMA0617 [mcp] group activates the complex of cheW-1/cheW-2 + cheA.
  cheY/BMA2860 [cheY] acts indirectly on the complex of fliN + fliM + fliG.
  cheY/BMA2860 [cheY] dissociates from BMAA0679 [cheC]/BMAA2106 [cheC].
  BMAA0679 [cheC]/BMAA2106 [cheC] binds cheD.
  cheD activates BMA0617 [mcp] group and BMA0264 [aer]/BMAA1487 [aer].
  The complex of fliN + fliM + fliG acts indirectly on motA.
  cheR activates and inhibits BMA0617 [mcp] group and BMA0264 [aer]/BMAA1487 [aer] by methylation.
  BMA2851 [cheZ] inhibits cheY/BMA2860 [cheY] by dephosphorylation.
  fliN inhibits cheY/BMA2860 [cheY] by dephosphorylation.
  D-Ribose activates rbsB/BMAA0637 [rbsB].
  Dipeptide activates dppA/BMA0091 [dppA].
  Serine activates BMA2857 [tsr] group (BMA2857 [tsr], BMA3389 [tsr], BMAA1298 [tsr], BMAA1860 [tsr]).
  BMA2857 [tsr] group activates the complex of cheW-1/cheW-2 + cheA.

Genes
  BMA0617: methyl-accepting chemotaxis protein, putative [K03406]
  BMA0931: methyl-accepting chemotaxis protein, putative [K03406]
  BMA1130: methyl-accepting chemotaxis protein [K03406]
  BMA2894: methyl-accepting chemotaxis protein, putative [K03406]
  BMA3184: methyl-accepting chemotaxis protein [K03406]
  BMAA0135: putative methyl-accepting chemotaxis protein [K03406]
  BMAA0152: methyl-accepting chemotaxis protein [K03406]
  BMAA1872: methyl-accepting chemotaxis protein [K03406]
  BMA2857: methyl-accepting chemotaxis protein, putative [K05874]
  BMA3389: methyl-accepting chemotaxis protein, putative [K05874]
  BMAA1298: methyl-accepting chemotaxis protein [K05874]
  BMAA1860: methyl-accepting chemotaxis protein [K05874]
  BMA0264: methyl-accepting chemotaxis protein [K03776]
  BMAA1487: methyl-accepting chemotaxis protein [K03776]
  rbsB (BMA1198): ribose ABC transporter, periplasmic ribose-binding protein [K10439]
  BMAA0637: sugar ABC transporter, periplasmic sugar-binding protein [K10439]
  BMA0091: peptide ABC transporter, periplasmic peptide-binding protein [K12368]
  dppA (BMA3301): dipeptide ABC transporter, periplasmic didpeptide-binding protein [K12368]
  cheA (BMA2859): chemotaxis protein CheA [K03407; EC 2.7.13.3]
  cheW-1 (BMA1129): chemotaxis protein CheW [K03408]
  cheW-2 (BMA2858): chemotaxis protein CheW [K03408]
  cheY (BMA2852): chemotaxis protein CheY [K03413]
  BMA2860: chemotaxis response regulator [K03413]
  BMAA0679: CheC family protein [K03410]
  BMAA2106: conserved hypothetical protein [K03410]
  BMA2851: chemotaxis protein CheZ [K03414]
  cheB (BMA2854): protein-glutamate methylesterase CheB [K03412; EC 3.1.1.61, 3.5.1.44]
  cheD (BMA2855): chemotaxis protein CheD [K03411; EC 3.5.1.44]
  cheR (BMA2856): chemotaxis protein methyltransferase CheR [K00575; EC 2.1.1.80]
  fliG (BMA3280): flagellar motor switch protein FliG [K02410]
  fliM (BMA2764): flagellar motor switch protein FliM [K02416]
  fliN (BMA2763): flagellar motor switch protein FliN [K02417]
  motA (BMA2862): chemotaxis MotA protein [K02556]
